Gut microbiome atlas model msp_0019: Tyrosine metabolism
Organism: Bacteroides faecis (metagenomic species pangenome msp_0019)
7 reactions.
The model file names no subsystems; reactions are grouped by the subsystem or pathway that their identifiers have in BiGG, VMH, KEGG or MetaCyc, so a group may be only a fragment of its pathway.

1. 3-Fumarylpyruvate acylhydrolase, EC 3.7.1.5
   H2O + 3-Fumarylpyruvate → Pyruvate + H+ + Fumarate  (cytosol)

2. rxn01203, EC 4.1.2.-
   2,4-Dihydroxyhept-2-enedioate → Pyruvate + 4-Oxobutanoate  (cytosol)

3. 4-Hydroxyphenylacetate:CoA ligase (AMP-forming), EC 6.2.1.30, 6.2.1.-
   ATP + CoA + H+ + 4-Hydroxyphenylacetate → PPi + AMP + 4-Hydroxyphenylacetyl-CoA  (cytosol)

4. 4-Hydroxyphenylethanol:NAD+ oxidoreductase, EC 1.1.1.90
   NADH + H+ + 4-Hydroxyphenylacetaldehyde → NAD + Tyrosol  (cytosol)

5. 5-carboxymethyl-2-hydroxymuconic-semialdehyde:NAD+ oxidoreductase, EC 1.2.1.45, 1.2.1.60
   H2O + NAD + 5-Carboxymethyl-2-hydroxymuconic semialdehyde → NADH + 2 H+ + 5-Carboxymethyl-2-hydroxymuconate  (cytosol)

6. 5-Carboxymethyl-2-hydroxymuconic-semialdehyde:NADP+ oxidoreductase, EC 1.2.1.45
   H2O + NADP + 5-Carboxymethyl-2-hydroxymuconic semialdehyde → NADPH + 2 H+ + 5-Carboxymethyl-2-hydroxymuconate  (cytosol)

7. 3,4-Dihydroxyphenylethyleneglycol:NAD+ oxidoreductase, EC 1.1.1.1
   NADH + H+ + 3,4-Dihydroxymandelaldehyde → NAD + 3,4-Dihydroxyphenylethyleneglycol  (cytosol)